# Degradation of aromatic compounds - Gordonia sp. X0973
KEGG pathway goo01220
Organism: Gordonia sp. X0973 (Prokaryotes > Bacteria > Actinomycetota > Gordonia)
Derived from the reference map by orthology, which does not show that the pathway is active here.
Only part of this genome's gene assignments is listed here.
Class: Pathway map

Microorganisms are known to be capable of degrading diverse chemical substances including man-made chemicals in the environment that are mostly aromatic compounds. This diagram illustrates combination patterns of reaction modules for biodegradation of aromatic compounds, consisting of three main types of ring dihydroxylation modules, followed by meta- or ortho-cleavage modules, together with an optional preprocessing module for converting methyl group to carboxyl group on the aromatic ring.

Reactions
4-Hydroxy-2-oxopentanoate => Pyruvate + Acetaldehyde. Acetaldehyde + Pyruvate <=> 4-Hydroxy-2-oxopentanoate (R00750, EC 4.1.3.39). Catalysed by 4-hydroxy 2-oxovalerate aldolase: dmpG (HUN08_02910).
Acetaldehyde => Acetyl-CoA. Acetaldehyde + CoA + NAD+ <=> Acetyl-CoA + NADH + H+ (R00228, EC 1.2.1.10). Catalysed by acetaldehyde dehydrogenase: HUN08_02905.
trans-Cinnamate => cis-3-(3-Carboxyethenyl)-3,5-cyclohexadiene-1,2-diol. trans-Cinnamate + Oxygen + NADH + H+ <=> cis-3-(3-Carboxyethenyl)-3,5-cyclohexadiene-1,2-diol + NAD+ (R06783, EC 1.14.12.19). Catalysed by 3-phenylpropionate/trans-cinnamate dioxygenase ferredoxin reductase component: HUN08_10155.
Phenylpropanoate => cis-3-(Carboxy-ethyl)-3,5-cyclo-hexadiene-1,2-diol. Phenylpropanoate + Oxygen + NADH + H+ <=> cis-3-(Carboxy-ethyl)-3,5-cyclo-hexadiene-1,2-diol + NAD+ (R06782, EC 1.14.12.19). Catalysed by 3-phenylpropionate/trans-cinnamate dioxygenase ferredoxin reductase component: HUN08_10155.
